One subsystem of unknown_taxon_SEED_model (freiburgermsu/CommScores), a genome-scale metabolic model of an organism or community that the file does not name: 20 reactions and 27 genes.
The model file names no subsystems; reactions are grouped by the subsystem or pathway that their identifiers have in BiGG, VMH, KEGG or MetaCyc, so a group may be only a fragment of its pathway.

- NADH + H+ + Dihydrobiopterin ⇌ NAD + Tetrahydrobiopterin in the cytosol. 5 6 7 8 tetrahydrobiopterin NAD plus oxidoreductase (EC 1.5.1.34, 1.6.99.7), encoded by KA_S6_assembly.RAST.CDS.280.
- NADPH + H+ + Dihydrobiopterin ⇌ NADP + Tetrahydrobiopterin in the cytosol. 5 6 7 8 tetrahydrobiopterin NADP plus oxidoreductase (EC 1.5.1.34), encoded by KA_S6_assembly.RAST.CDS.280.
- L-Glutamine + Chorismate ⇌ L-Glutamate + ADC in the cytosol. chorismate:L-glutamine aminotransferase (EC 2.6.1.85), encoded by (KA_S6_assembly.RAST.CDS.3327 or KA_S6_assembly.RAST.CDS.3327_mRNA) and (KA_S6_assembly.RAST.CDS.1076 or KA_S6_assembly.RAST.CDS.1076_mRNA).
- ATP + L-Glutamate + Dihydropteroate → ADP + Phosphate + H+ + Dihydrofolate in the cytosol. 7,8-dihydropteroate:L-glutamate ligase (ADP-forming) (EC 6.3.2.12, 6.3.2.17), encoded by KA_S6_assembly.RAST.CDS.4053 and KA_S6_assembly.RAST.CDS.4053.
- ATP + L-Glutamate + Tetrahydrofolate → ADP + Phosphate + H+ + THF-L-glutamate in the cytosol. Tetrahydrofolate:L-glutamate gamma-ligase (ADP-forming) (EC 6.3.2.17), encoded by KA_S6_assembly.RAST.CDS.4053.
- ADC → Pyruvate + H+ + ABEE in the cytosol. 4-amino-4-deoxychorismate pyruvate-lyase (EC 4.1.3.38), encoded by KA_S6_assembly.RAST.CDS.2887 or KA_S6_assembly.RAST.CDS.2887_mRNA.
- ABEE + 2-Amino-4-hydroxy-6-hydroxymethyl-7-8-dihydropteridinediphosphate → PPi + H+ + Dihydropteroate in the cytosol. 2 amino 4 hydroxy 6 hydroxymethyl 7 8 dihydropteridine diphosphate 4 aminobenzoate 2 amino 4 hydroxydihydropteridine 6 methenyltransferase (EC 2.5.1.15), encoded by (KA_S6_assembly.RAST.CDS.3440 or KA_S6_assembly.RAST.CDS.3440_mRNA) or (KA_S6_assembly.RAST.CDS.2560 or KA_S6_assembly.RAST.CDS.2560_mRNA).
- ABEE + 6-hydroxymethyl dihydropterin ⇌ H2O + Dihydropteroate in the cytosol. 2 amino 4 hydroxy 6 hydroxymethyl 7 8 dihydropteridine 4 aminobenzoate 2 amino 4 hydroxydihydropteridine 6 methenyltransferase (EC 2.5.1.15), encoded by (KA_S6_assembly.RAST.CDS.3440 or KA_S6_assembly.RAST.CDS.3440_mRNA) or (KA_S6_assembly.RAST.CDS.2560 or KA_S6_assembly.RAST.CDS.2560_mRNA).
- H2O + GTP → Formamidopyrimidine nucleoside triphosphate in the cytosol. GTP 8 9 hydrolase (EC 3.5.4.16), encoded by KA_S6_assembly.RAST.CDS.736.
- H2O + Formamidopyrimidine nucleoside triphosphate ⇌ Formate + H+ + 2,5-Diaminopyrimidine nucleoside triphosphate in the cytosol. formamidopyrimidine nucleoside triphosphate amidohydrolase (EC 3.5.4.16), encoded by KA_S6_assembly.RAST.CDS.736.
- 2,5-Diaminopyrimidine nucleoside triphosphate ⇌ 2,5-Diamino-6-(5'-triphosphoryl-3',4'-trihydroxy-2'-oxopentyl)- amino-4-oxopyrimidine in the cytosol. 2 5 Diaminopyrimidine nucleoside triphosphate mutase (EC 3.5.4.16), encoded by KA_S6_assembly.RAST.CDS.736.
- 2,5-Diamino-6-(5'-triphosphoryl-3',4'-trihydroxy-2'-oxopentyl)- amino-4-oxopyrimidine → H2O + 7,8-Dihydroneopterin 3'-triphosphate in the cytosol. 2 Amino 4 hydroxy 6 erythro 1 2 3 trihydroxypropyl dihydropteridine triphosphate hydrolase (EC 3.5.4.16), encoded by KA_S6_assembly.RAST.CDS.736 or KA_S6_assembly.RAST.CDS.142.
- H2O + 7,8-Dihydroneopterin 3'-triphosphate → PPi + 2 H+ + Dihydroneopterin phosphate in the cytosol. Dihydroneopterin triphosphate pyrophosphatase (EC 3.6.1.-, 3.6.1.67), encoded by KA_S6_assembly.RAST.CDS.1008 or KA_S6_assembly.RAST.CDS.1008_mRNA.
- H2O + Dihydroneopterin phosphate → Phosphate + Dihydroneopterin in the cytosol. Dihydroneopterin monophosphate dephosphorylase (EC 3.6.1.-), encoded by KA_S6_assembly.RAST.CDS.420.
- Dihydroneopterin ⇌ Glycolaldehyde + 6-hydroxymethyl dihydropterin in the cytosol. 2 amino 4 hydroxy 6 D erythro 1 2 3 trihydroxypropyl 7 8 dihydropteridine glycolaldehyde lyase (EC 4.1.2.25), encoded by KA_S6_assembly.RAST.CDS.2187 or KA_S6_assembly.RAST.CDS.2187_mRNA.
- ATP + 6-hydroxymethyl dihydropterin → AMP + H+ + 2-Amino-4-hydroxy-6-hydroxymethyl-7-8-dihydropteridinediphosphate in the cytosol. ATP 2 amino 4 hydroxy 6 hydroxymethyl 7 8 dihydropteridine 6 pyrophosphotransferase (EC 2.7.6.3), encoded by KA_S6_assembly.RAST.CDS.2560 or KA_S6_assembly.RAST.CDS.2560_mRNA.
- H2O + 7,8-Dihydroneopterin 3'-triphosphate ⇌ H+ + Acetaldehyde + Triphosphate + 2-amino-4-oxo-3,4,5,6,7,8-hexahydropteridine-6-carboxylate in the cytosol. 7 8 dihydroneopterin 3 triphosphate acetaldehyde lyase 6 carboxy 5 6 7 8 tetrahydropterin and triphosphate forming (EC 4.1.2.50), encoded by KA_S6_assembly.RAST.CDS.1952 or KA_S6_assembly.RAST.CDS.1952_mRNA.
- H+ + 2-amino-4-oxo-3,4,5,6,7,8-hexahydropteridine-6-carboxylate → NH3 + 2-amino-4-oxo-4,7-dihydro-3H-pyrrolo[2,3-d]pyrimidine-5-carboxylate in the cytosol. 6-carboxy-5,6,7,8-tetrahydropterin ammonia-lyase (EC 4.3.99.3), encoded by KA_S6_assembly.RAST.CDS.1963 or KA_S6_assembly.RAST.CDS.1963_mRNA.
- ATP + NH3 + 2-amino-4-oxo-4,7-dihydro-3H-pyrrolo[2,3-d]pyrimidine-5-carboxylate → H2O + ADP + Phosphate + H+ + 7-Cyano-7-deazaguanine in the cytosol. 7-carboxy-7-carbaguanine:ammonia ligase (ADP-forming) (EC 6.3.4.20), encoded by KA_S6_assembly.RAST.CDS.480 or KA_S6_assembly.RAST.CDS.480_mRNA.
- 2 NADP + Base Q ⇌ 2 NADPH + 3 H+ + 7-Cyano-7-deazaguanine in the cytosol. 7 aminomethyl 7 carbaguanine NADP plus oxidoreductase (EC 1.7.1.13), encoded by KA_S6_assembly.RAST.CDS.1978 or KA_S6_assembly.RAST.CDS.1978_mRNA.

Subsystem: Folate biosynthesis